# Cardiolipin Biosynthesis CL(18:1(9Z)/22:5(4Z,7Z,10Z,13Z,16Z)/22:6(4Z,7Z,10Z,13Z,16Z,19Z)/22:5(7Z,10Z,13Z,16Z,19Z)) (SMP0071094, PW072110)

Organism: Mus musculus
Category: Metabolic
Propagated by homology from PW030075

## Description
Cardiolipin (CL) is an important component of the inner mitochondrial membrane where it constitutes about 20% of the total lipid composition. It is essential for the optimal function of numerous enzymes that are involved in mitochondrial energy metabolism (Wikipedia). Cardiolipin biosynthesis occurs mainly in the mitochondria, but there also exists an alternative synthesis route for CDP-diacylglycerol that takes place in the endoplasmic reticulum. This second route may supplement this pathway. All membrane-localized enzymes are coloured dark green in the image. First, dihydroxyacetone phosphate (or glycerone phosphate) from glycolysis is used by the cytosolic enzyme glycerol-3-phosphate dehydrogenase [NAD(+)] to synthesize sn-glycerol 3-phosphate. Second, the mitochondrial outer membrane enzyme glycerol-3-phosphate acyltransferase esterifies an acyl-group to the sn-1 position of sn-glycerol 3-phosphate to form 1-acyl-sn-glycerol 3-phosphate (lysophosphatidic acid or LPA). Third, the enzyme 1-acyl-sn-glycerol-3-phosphate acyltransferase converts LPA into phosphatidic acid (PA or 1,2-diacyl-sn-glycerol 3-phosphate) by esterifying an acyl-group to the sn-2 position of the glycerol backbone. PA is then transferred to the inner mitochondrial membrane to continue cardiolipin synthesis. Fourth, magnesium-dependent phosphatidate cytidylyltransferase catalyzes the conversion of PA into CDP-diacylglycerol. Fifth, CDP-diacylglycerol--glycerol-3-phosphate 3-phosphatidyltransferase synthesizes phosphatidylglycerophosphate (PGP). Sixth, phosphatidylglycerophosphatase and protein-tyrosine phosphatase dephosphorylates PGP to form phosphatidylglycerol (PG). Last, cardiolipin synthase catalyzes the synthesis of cardiolipin by transferring a phosphatidyl group from a second CDP-diacylglycerol to PG. It requires a divalent metal cation cofactor.

## Reactions and transport
1. NADH + Dihydroxyacetone phosphate + Hydrogen Ion => NAD + Glycerol 3-phosphate; catalysed by Glycerol-3-phosphate dehydrogenase [NAD(+)], cytoplasmic (Gpd1)
2. Oleoyl-CoA + Glycerol 3-phosphate => Coenzyme A + LPA(18:1(9Z)/0:0); catalysed by Glycerol-3-phosphate acyltransferase 1, mitochondrial (Gpam)
3. Osbondoyl-CoA + LPA(18:1(9Z)/0:0) => Coenzyme A + PA(18:1(9Z)/22:5(4Z,7Z,10Z,13Z,16Z)); catalysed by 1-acyl-sn-glycerol-3-phosphate acyltransferase epsilon (Agpat5)
4. Transport: PA(18:1(9Z)/22:5(4Z,7Z,10Z,13Z,16Z)) [Mitochondrial Outer Membrane] => PA(18:1(9Z)/22:5(4Z,7Z,10Z,13Z,16Z)) [Mitochondrial Inner Membrane]
5. Cytidine triphosphate + PA(18:1(9Z)/22:5(4Z,7Z,10Z,13Z,16Z)) => CDP-DG(18:1(9Z)/22:5(4Z,7Z,10Z,13Z,16Z)) + Pyrophosphate; catalysed by Phosphatidate cytidylyltransferase 2 (Cds2); EC 2.7.7.41
6. CDP-DG(18:1(9Z)/22:5(4Z,7Z,10Z,13Z,16Z)) + Glycerol 3-phosphate => Cytidine monophosphate + PGP(18:1(9Z)/22:5(4Z,7Z,10Z,13Z,16Z)); catalysed by CDP-diacylglycerol--glycerol-3-phosphate 3-phosphatidyltransferase, mitochondrial (Pgs1); EC 2.7.8.5
7. Water + PGP(18:1(9Z)/22:5(4Z,7Z,10Z,13Z,16Z)) => PG(18:1(9Z)/22:5(4Z,7Z,10Z,13Z,16Z)) + Phosphate; catalysed by Phosphatidylglycerophosphatase and protein-tyrosine phosphatase 1 (Ptpmt1)
8. PG(18:1(9Z)/22:5(4Z,7Z,10Z,13Z,16Z)) + CDP-DG(22:6(4Z,7Z,10Z,13Z,16Z,19Z)/22:5(7Z,10Z,13Z,16Z,19Z)) => Cytidine monophosphate + CL(18:1(9Z)/22:5(4Z,7Z,10Z,13Z,16Z)/22:6(4Z,7Z,10Z,13Z,16Z,19Z)/22:5(7Z,10Z,13Z,16Z,19Z)); catalysed by Cardiolipin synthase (CMP-forming) (Crls1)

## Linked pathways
Glycolysis via Dihydroxyacetone phosphate

## Proteins
Glycerol-3-phosphate acyltransferase 1, mitochondrial (Gpam, Q61586); Phosphatidylglycerophosphatase and protein-tyrosine phosphatase 1 (Ptpmt1, Q66GT5); CDP-diacylglycerol--glycerol-3-phosphate 3-phosphatidyltransferase, mitochondrial (Pgs1, Q8BHF7); Phosphatidate cytidylyltransferase 2 (Cds2, Q99L43); 1-acyl-sn-glycerol-3-phosphate acyltransferase epsilon (Agpat5, Q9D1E8); Cardiolipin synthase (CMP-forming) (Crls1, Q80ZM8); Glycerol-3-phosphate dehydrogenase [NAD(+)], cytoplasmic (Gpd1, P13707)

## Metabolites
CDP-DG(18:1(9Z)/22:5(4Z,7Z,10Z,13Z,16Z)); CDP-DG(22:6(4Z,7Z,10Z,13Z,16Z,19Z)/22:5(7Z,10Z,13Z,16Z,19Z)); CL(18:1(9Z)/22:5(4Z,7Z,10Z,13Z,16Z)/22:6(4Z,7Z,10Z,13Z,16Z,19Z)/22:5(7Z,10Z,13Z,16Z,19Z)); Coenzyme A; Cytidine monophosphate; Cytidine triphosphate; Dihydroxyacetone phosphate; Glycerol 3-phosphate; Hydrogen Ion; LPA(18:1(9Z)/0:0); NAD; NADH; Oleoyl-CoA; Osbondoyl-CoA; PA(18:1(9Z)/22:5(4Z,7Z,10Z,13Z,16Z)); PG(18:1(9Z)/22:5(4Z,7Z,10Z,13Z,16Z)); PGP(18:1(9Z)/22:5(4Z,7Z,10Z,13Z,16Z)); Phosphate; Pyrophosphate; Water

## References
PMID 22409430